Phenylalanine, tyrosine and tryptophan biosynthesis in Ralstonia pseudosolanacearum GMI1000
Subsystem of KBase model GCF_000009125.1, a genome-scale metabolic model of Ralstonia pseudosolanacearum GMI1000. It holds 19 reactions and 25 genes.
The model file names no subsystems; reactions are grouped by the subsystem or pathway that their identifiers have in BiGG, VMH, KEGG or MetaCyc, so a group may be only a fragment of its pathway.

1. ATP:shikimate 3-phosphotransferase, EC 2.7.1.71
   ATP + Shikimate ⇌ ADP + H+ + 3-phosphoshikimate  (cytosol)
   Genes: RS_RS14885

2. Phosphoenolpyruvate:3-phosphoshikimate 5-O-(1-carboxyvinyl)-transferase, EC 2.5.1.19
   Phosphoenolpyruvate + 3-phosphoshikimate ⇌ Phosphate + 5-O--1-Carboxyvinyl-3-phosphoshikimate  (cytosol)
   Genes: RS_RS04510

3. 5-O-(1-Carboxyvinyl)-3-phosphoshikimate phosphate-lyase (chorismate-forming), EC 4.2.3.5
   5-O--1-Carboxyvinyl-3-phosphoshikimate → Phosphate + Chorismate  (cytosol)
   Genes: RS_RS07885

4. Chorismate pyruvate-lyase (amino-accepting), EC 4.1.3.27
   L-Glutamine + Chorismate → Pyruvate + L-Glutamate + H+ + Anthranilate  (cytosol)
   Genes: RS_RS14435 and RS_RS14430

5. N-(5-Phospho-D-ribosyl)anthranilate:pyrophosphate phosphoribosyl-transferase, EC 2.4.2.18
   Anthranilate + PRPP → PPi + H+ + N-5-phosphoribosyl-anthranilate  (cytosol)
   Genes: RS_RS20385 and RS_RS14445

6. N-(5-Phospho-beta-D-ribosyl)anthranilate ketol-isomerase, EC 5.3.1.24
   N-5-phosphoribosyl-anthranilate ⇌ 1-(2-carboxyphenylamino)-1-deoxyribulose 5-phosphate  (cytosol)
   Genes: RS_RS09970

7. 1-(2-Carboxyphenylamino)-1-deoxy-D-ribulose-5-phosphate carboxy-lyase(cyclizing), EC 4.1.1.48
   H+ + 1-(2-carboxyphenylamino)-1-deoxyribulose 5-phosphate → H2O + CO2 + Indoleglycerol phosphate  (cytosol)
   Genes: RS_RS14450 and RS_RS20380

8. (1S,2R)-1-C-(indol-3-yl)glycerol 3-phosphate D-glyceraldehyde-3-phosphate-lyase, EC 4.1.2.8, 4.2.1.20
   Indoleglycerol phosphate ⇌ Glyceraldehyde3-phosphate + indol  (cytosol)
   Genes: RS_RS09965 and RS_RS09955

9. L-serine hydro-lyase (adding indole; L-tryptophan-forming), EC 4.2.1.122, 4.2.1.20
   L-Serine + indol → H2O + L-Tryptophan  (cytosol)
   Genes: RS_RS09965 and RS_RS09955

10. Chorismate pyruvatemutase, EC 5.4.99.5
   Chorismate → Prephenate  (cytosol)
   Genes: RS_RS18095

11. Prephenate:NAD+ oxidoreductase(decarboxylating), EC 1.3.1.12
   NAD + Prephenate → NADH + CO2 + p-hydroxyphenylpyruvate  (cytosol)
   Genes: RS_RS04505

12. Prephenate:NADP+ oxidoreductase(decarboxylating), EC 1.3.1.13
   NADP + Prephenate → NADPH + CO2 + p-hydroxyphenylpyruvate  (cytosol)
   Genes: RS_RS04505

13. prephenate hydro-lyase (decarboxylating; phenylpyruvate-forming), EC 4.2.1.51, 4.2.1.91
   H+ + Prephenate → H2O + CO2 + Phenylpyruvate  (cytosol)
   Genes: RS_RS04495 or RS_RS12595

14. L-arogenate:2-oxoglutarate aminotransferase, EC 2.6.1.57, 2.6.1.78
   Oxaloacetate + Pretyrosine ⇌ L-Aspartate + Prephenate  (cytosol)
   Genes: RS_RS05000 or RS_RS04500

15. chorismate pyruvate-lyase (amino-accepting; anthranilate-forming), EC 4.1.3.27
   NH3 + Chorismate → H2O + Pyruvate + H+ + Anthranilate  (cytosol)
   Genes: RS_RS14435 and RS_RS14430

16. Shikimate:NADP+ 3-oxidoreductase, EC 1.1.1.25, 1.1.1.282
   NADP + Shikimate ⇌ NADPH + H+ + 3-Dehydroshikimate  (cytosol)
   Genes: RS_RS13890 or RS_RS23870

17. Phosphoenolpyruvate:D-erythrose-4-phosphate C-(1-carboxyvinyl)transferase (phosphate hydrolysing, 2-carboxy-2-oxoethyl-forming), EC 2.5.1.54, 4.1.2.15
   H2O + Phosphoenolpyruvate + D-Erythrose4-phosphate → Phosphate + DAHP  (cytosol)
   Genes: RS_RS03745 and RS_RS13320

18. 2-Dehydro-3-deoxy-D-arabino-heptonate 7-phosphate phosphate-lyase (cyclyzing), EC 4.2.3.4
   DAHP → Phosphate + 5-Dehydroquinate  (cytosol)
   Genes: RS_RS14880

19. 3-Dehydroquinate hydro-lyase, EC 4.2.1.10
   5-Dehydroquinate → H2O + 3-Dehydroshikimate  (cytosol)
   Genes: RS_RS13930 and RS_RS23865

Genes: RS_RS09965, RS_RS09955, RS_RS14885, RS_RS04505, RS_RS14880, RS_RS14435, RS_RS14430, RS_RS18095, RS_RS13890, RS_RS23870, RS_RS04495, RS_RS12595, RS_RS07885, RS_RS05000, RS_RS04500, RS_RS09970, RS_RS20385, RS_RS14445, RS_RS04510, RS_RS13930, RS_RS23865, RS_RS03745, RS_RS13320, RS_RS14450, RS_RS20380